Cardiolipin Biosynthesis CL(18:0/18:1(11Z)/20:1(13Z)/22:0) (SMP0081392, PW082408)

Organism: Arabidopsis thaliana
Category: Metabolic

Summary:
Cardiolipin (CL) is an important component of the inner mitochondrial membrane, and it is essential for the optimal function of numerous enzymes that are involved in mitochondrial energy metabolism (Wikipedia). Cardiolipin biosynthesis occurs mainly in the mitochondria. All membrane-localized enzymes are coloured dark green in the image. First, dihydroxyacetone phosphate (or glycerone phosphate) from glycolysis is used by the chloroplastic enzyme glycerol-3-phosphate dehydrogenase [NAD(+)] to synthesize sn-glycerol 3-phosphate. Second, the mitochondrial enzyme glycerol-3-phosphate acyltransferase esterifies an acyl-group to the sn-1 position of sn-glycerol 3-phosphate to form 1-acyl-sn-glycerol 3-phosphate (lysophosphatidic acid or LPA). Third, the enzyme 1-acyl-sn-glycerol-3-phosphate acyltransferase converts LPA into phosphatidic acid (PA or 1,2-diacyl-sn-glycerol 3-phosphate) by esterifying an acyl-group to the sn-2 position of the glycerol backbone. PA is then transferred to the inner mitochondrial membrane to continue cardiolipin synthesis. Fourth, magnesium-dependent phosphatidate cytidylyltransferase catalyzes the conversion of PA into CDP-diacylglycerol. Fifth, CDP-diacylglycerol--glycerol-3-phosphate 3-phosphatidyltransferase synthesizes phosphatidylglycerophosphate (PGP). Sixth, phosphatidylglycerophosphatase and protein-tyrosine phosphatase dephosphorylates PGP to form phosphatidylglycerol (PG). Last, cardiolipin synthase catalyzes the synthesis of cardiolipin by transferring a phosphatidyl group from a second CDP-diacylglycerol to PG. It requires a divalent metal cation cofactor.

Reactions:
1. NADH + Dihydroxyacetone phosphate + Hydrogen Ion => NAD + Glycerol 3-phosphate; enzyme: Glycerol-3-phosphate dehydrogenase [NAD(+)], chloroplastic (DHAPRD)
2. Stearoyl-CoA + Glycerol 3-phosphate => Coenzyme A + LPA(18:0/0:0); enzyme: glycerol-3-phosphate acyltransferase 1 (GPAT1)
3. LPA(18:0/0:0) + cis-Vaccenoyl-CoA => Coenzyme A + PA(18:0/18:1(11Z)); enzyme: 1-acyl-sn-glycerol-3-phosphate acyltransferase 3 (LPAT3)
4. Transport: PA(18:0/18:1(11Z)) [Mitochondrial Outer Membrane] => PA(18:0/18:1(11Z)) [Mitochondrial Inner Membrane]
5. Cytidine triphosphate + PA(18:0/18:1(11Z)) => CDP-DG(18:0/18:1(11Z)) + Pyrophosphate; enzyme: Phosphatidate cytidylyltransferase 1 (CDS1); EC 2.7.7.41
6. CDP-DG(18:0/18:1(11Z)) + Glycerol 3-phosphate => Cytidine monophosphate + PGP(18:0/18:1(11Z)); enzyme: CDP-diacylglycerol--glycerol-3-phosphate 3-phosphatidyltransferase 1, chloroplastic (PGP1); EC 2.7.8.5
7. Water + PGP(18:0/18:1(11Z)) => PG(18:0/18:1(11Z)) + Phosphate; enzyme: Putative dual specificity protein phosphatase DSP8 (AT2G35680)
8. PG(18:0/18:1(11Z)) + CDP-DG(20:1(13Z)/22:0) => Cytidine monophosphate + CL(18:0/18:1(11Z)/20:1(13Z)/22:0); enzyme: Cardiolipin synthase (CMP-forming), mitochondrial (CLS)

Linked pathways:
Glycolysis via Dihydroxyacetone phosphate

Proteins:
Cardiolipin synthase (CMP-forming), mitochondrial (CLS, Q93YW7); Phosphatidate cytidylyltransferase 1 (CDS1, O04928); 1-acyl-sn-glycerol-3-phosphate acyltransferase 3 (LPAT3, Q9SYC8); Putative dual specificity protein phosphatase DSP8 (AT2G35680, Q9ZQP1); glycerol-3-phosphate acyltransferase 1 (GPAT1, Q9SHJ5); CDP-diacylglycerol--glycerol-3-phosphate 3-phosphatidyltransferase 1, chloroplastic (PGP1, O80952); Glycerol-3-phosphate dehydrogenase [NAD(+)] 1, chloroplastic (DHAPRD, Q9SCX9)

Metabolites:
CDP-DG(18:0/18:1(11Z)); CDP-DG(20:1(13Z)/22:0); CL(18:0/18:1(11Z)/20:1(13Z)/22:0); Coenzyme A; Cytidine monophosphate; Cytidine triphosphate; Dihydroxyacetone phosphate; Glycerol 3-phosphate; Hydrogen Ion; LPA(18:0/0:0); NAD; NADH; PA(18:0/18:1(11Z)); PG(18:0/18:1(11Z)); PGP(18:0/18:1(11Z)); Phosphate; Pyrophosphate; Stearoyl-CoA; Water; cis-Vaccenoyl-CoA